Glycerolipid metabolism in an organism or community that the file does not name
Subsystem of cotewii_protein (tomstoten/bionetwork_project), a genome-scale metabolic model of an organism or community that the file does not name. It holds 7 reactions and 9 genes.
The model file names no subsystems; reactions are grouped by the subsystem or pathway that their identifiers have in BiGG, VMH, KEGG or MetaCyc, so a group may be only a fragment of its pathway.
Identifiers like myt:MYE_02500 are KEGG genes, often of other species, which seem to stand in for this genome's matching genes.

- 1,2-diacyl-sn-glycerol 3-phosphate + CoA + 2 H+ <-> 1-Acyl-sn-glycerol 3-phosphate + Acyl-CoA in the cytosol. Acyl-Coa:1-Acyl-Sn-Glycerol-3-Phosphate 2-O-Acyltransferase (EC 2.3.1.51), encoded by myt:MYE_02500.
- Glycerol-3-phosphate + Acyl-CoA + H+ <-> CoA + 1-Acyl-sn-glycerol 3-phosphate in the cytosol. acyl-CoA:sn-glycerol-3-phosphate 1-O-acyltransferase (EC 2.3.1.15), encoded by myt:MYE_01225 or myt:MYE_02740.
- Triglyceride + H2O <-> 1,2-Diacyl-sn-glycerol + Fatty acid + H+ in the cytosol. Triacylglycerol acylhydrolase (EC 3.1.1.3), encoded by uue:UUR10_0021.
- Diglucosyl-diacylglycerol + Phosphatidylglycerol <-> Glycerophosphoglycoglycerolipid + 1,2-Diacyl-sn-glycerol in the cytosol. Phosphatidylglycerol:Membrane-Derived-Oligosaccharide-D-Glucose Glycerophosphotransferase (EC 2.7.8.20), encoded by abra:BN85314150.
- 1,2-Diacyl-sn-glycerol + H2O <-> Carboxylic acid + H+ + Glyceride in the cytosol. Diacylglycerol Acylhydrolase (EC 3.1.1.3, 3.1.1.79), encoded by uue:UUR10_0021.
- Glyceride + H2O <-> Carboxylic acid + Glycerol + H+ in the cytosol. Monoacylglycerol Acylhydrolase (EC 3.1.1.23, 3.1.1.79), encoded by moi:MOVS_10285 or sarl:SAP2_25020 or sli:Slin_3672.
- ATP + Glycerol <-> ADP + H+ + Glycerol-3-phosphate in the cytosol. ATP:glycerol 3-phosphotransferase (EC 2.7.1.30), encoded by myt:MYE_02490.